One subsystem of Gut microbiome atlas model msp_1081, a genome-scale metabolic model of Fusobacterium gonidiaformans (metagenomic species pangenome msp_1081): 10 reactions.
The model file names no subsystems; reactions are grouped by the subsystem or pathway that their identifiers have in BiGG, VMH, KEGG or MetaCyc, so a group may be only a fragment of its pathway.

1. ATP:4-amino-5-hydroxymethyl-2-methylpyrimidine 5-phosphotransferase, EC 2.7.1.49
   ATP + Toxopyrimidine -> ADP + 4-Amino-5-phosphomethyl-2-methylpyrimidine  (cytosol)

2. ATP:4-amino-2-methyl-5-phosphomethylpyrimidine phosphotransferase, EC 2.7.4.7
   ATP + 4-Amino-5-phosphomethyl-2-methylpyrimidine <-> ADP + 4-Amino-2-methyl-5-diphosphomethylpyrimidine  (cytosol)

3. 2-Methyl-4-amino-5-hydroxymethylpyrimidine-diphosphate:4-methyl-5-, EC 2.5.1.3
   H+ + 4-Methyl-5--2-phosphoethyl-thiazole + 4-Amino-2-methyl-5-diphosphomethylpyrimidine <-> PPi + Thiamine phosphate  (cytosol)

4. thiamin phosphatase, extracellular, EC 3.1.3.-, 3.1.3.2
   H2O + Thiamine phosphate -> Phosphate + H+ + Thiamin  (cytosol)

5. ATP:thiamin pyrophosphotransferase, EC 2.7.6.2
   ATP + Thiamin -> AMP + TPP  (cytosol)

6. Thiamin diphosphate phosphohydrolase, EC 3.6.1.15
   H2O + TPP -> Phosphate + H+ + Thiamine phosphate  (cytosol)

7. ATP:thiamin pyrophosphotransferase, EC 2.7.4.15, 2.7.6.2
   ATP + TPP <-> ADP + Thiamin triphosphate  (cytosol)

8. ATP:4-methyl-5-(2-hydroxyethyl)-thiazole 2-phosphotransferase, EC 2.7.1.50
   ATP + 4-Methyl-5--2-hydroxyethyl-thiazole -> ADP + 4-Methyl-5--2-phosphoethyl-thiazole  (cytosol)

9. 1-Deoxy-D-xylulose-5-phosphate pyruvate-lyase (carboxylating), EC 2.2.1.7
   Pyruvate + H+ + Glyceraldehyde3-phosphate -> CO2 + 1-deoxy-D-xylulose5-phosphate  (cytosol)

10. L-cysteine:[ThiI] sulfurtransferase, EC 2.8.1.7
   L-Cysteine + C15811 <-> L-Alanine + C15812  (cytosol)

Subsystem: Thiamine metabolism